2-Oxocarboxylic acid metabolism - Arthrobacter sp. NyZ413
KEGG pathway artn01210
Organism: Arthrobacter sp. NyZ413 (Prokaryotes > Bacteria > Actinomycetota > Arthrobacter)
Projected from a reference pathway through KEGG orthologs, so not all of it need apply to this organism.
Class: Pathway map

[Valine/isoleucine biosynthesis, pyruvate => valine / 2-oxobutanoate => isoleucine (module M00019, complete in this genome)]
Step 1: Pyruvate => (S)-2-Acetolactate. (S)-2-Acetolactate + CO2 <=> 2 Pyruvate (R00226, EC 2.2.1.6). Catalysed by acetolactate synthase I/II/III large subunit: ABCW42_05105, ABCW42_10890, ABCW42_13290; acetolactate synthase I/III small subunit: ilvN (ABCW42_13285).
Step 2: (S)-2-Acetolactate <=> 3-Hydroxy-3-methyl-2-oxobutanoic acid (R05071, EC 1.1.1.86). Catalysed by ketol-acid reductoisomerase: ilvC (ABCW42_13280).
Step 3: 3-Hydroxy-3-methyl-2-oxobutanoic acid => (R)-2,3-Dihydroxy-3-methylbutanoate. (R)-2,3-Dihydroxy-3-methylbutanoate + NADP+ <=> 3-Hydroxy-3-methyl-2-oxobutanoic acid + NADPH + H+ (R04440, EC 1.1.1.86). Catalysed by ketol-acid reductoisomerase: ilvC.
Alternative to steps 2-3: (S)-2-Acetolactate => (R)-2,3-Dihydroxy-3-methylbutanoate. (R)-2,3-Dihydroxy-3-methylbutanoate + NADP+ <=> (S)-2-Acetolactate + NADPH + H+ (R04439, EC 1.1.1.86). Catalysed by ketol-acid reductoisomerase: ilvC.
Step 4: (R)-2,3-Dihydroxy-3-methylbutanoate => 3-Methyl-2-oxobutanoic acid. (R)-2,3-Dihydroxy-3-methylbutanoate <=> 3-Methyl-2-oxobutanoic acid + H2O (R04441, EC 4.2.1.9). Catalysed by dihydroxy-acid dehydratase: ilvD (ABCW42_13295), ilvD (ABCW42_20025).
Step 5: 3-Methyl-2-oxobutanoic acid <=> L-Valine. L-Valine + 2-Oxoglutarate <=> 3-Methyl-2-oxobutanoic acid + L-Glutamate (R01214, EC 2.6.1.42). Catalysed by branched-chain amino acid aminotransferase: ABCW42_13240, ABCW42_20130.
Step 6: New starting compound: 2-Oxobutanoate => (S)-2-Aceto-2-hydroxybutanoate. Pyruvate + 2-Oxobutanoate <=> (S)-2-Aceto-2-hydroxybutanoate + CO2 (R08648, EC 2.2.1.6). Catalysed by acetolactate synthase I/II/III large subunit: ABCW42_05105, ABCW42_10890, ABCW42_13290; acetolactate synthase I/III small subunit: ilvN.
Step 7: (S)-2-Aceto-2-hydroxybutanoate <=> (R)-3-Hydroxy-3-methyl-2-oxopentanoate (R05069, EC 1.1.1.86). Catalysed by ketol-acid reductoisomerase: ilvC.
Step 8: (R)-3-Hydroxy-3-methyl-2-oxopentanoate => (R)-2,3-Dihydroxy-3-methylpentanoate. (R)-2,3-Dihydroxy-3-methylpentanoate + NADP+ <=> (R)-3-Hydroxy-3-methyl-2-oxopentanoate + NADPH + H+ (R05068, EC 1.1.1.86). Catalysed by ketol-acid reductoisomerase: ilvC.
Step 9: (R)-2,3-Dihydroxy-3-methylpentanoate => (S)-3-Methyl-2-oxopentanoic acid. (R)-2,3-Dihydroxy-3-methylpentanoate <=> (S)-3-Methyl-2-oxopentanoic acid + H2O (R05070, EC 4.2.1.9). Catalysed by dihydroxy-acid dehydratase: ilvD.
Step 10: (S)-3-Methyl-2-oxopentanoic acid <=> L-Isoleucine. L-Isoleucine + 2-Oxoglutarate <=> (S)-3-Methyl-2-oxopentanoic acid + L-Glutamate (R02199, EC 2.6.1.42). Catalysed by branched-chain amino acid aminotransferase: ABCW42_13240, ABCW42_20130.

[Citrate cycle, first carbon oxidation, oxaloacetate => 2-oxoglutarate (module M00010, complete in this genome)]
Step 1: Oxaloacetate + Acetyl-CoA => Citrate. Citrate + CoA <=> Acetyl-CoA + H2O + Oxaloacetate (R00351, EC 2.3.3.1, 2.3.3.5). Catalysed by citrate synthase: ABCW42_14685; 2-methylcitrate synthase: ABCW42_07670, ABCW42_21705.
Step 2: Citrate => Isocitrate. Citrate <=> cis-Aconitate + H2O (R01325, EC 4.2.1.3). Catalysed by aconitate hydratase A / 2-methylisocitrate dehydratase: ABCW42_08360. Then: Isocitrate <=> cis-Aconitate + H2O (R01900, EC 4.2.1.3). Catalysed by aconitate hydratase A / 2-methylisocitrate dehydratase: ABCW42_08360. Alternatively: Citrate <=> Isocitrate (R01324, EC 4.2.1.3). Catalysed by aconitate hydratase A / 2-methylisocitrate dehydratase: ABCW42_08360.
Step 3: Isocitrate => 2-Oxoglutarate. Isocitrate + NADP+ <=> Oxalosuccinate + NADPH + H+ (R01899, EC 1.1.1.42). Catalysed by isocitrate dehydrogenase: ABCW42_05655. Then: Oxalosuccinate <=> 2-Oxoglutarate + CO2 (R00268, EC 1.1.1.42). Catalysed by isocitrate dehydrogenase: ABCW42_05655. Alternatively: Isocitrate + NADP+ <=> 2-Oxoglutarate + CO2 + NADPH + H+ (R00267, EC 1.1.1.42). Catalysed by isocitrate dehydrogenase: ABCW42_05655.

[Ornithine biosynthesis, glutamate => ornithine (module M00028, complete in this genome)]
Step 1: L-Glutamate => N-Acetyl-L-glutamate. Acetyl-CoA + L-Glutamate <=> CoA + N-Acetyl-L-glutamate (R00259, EC 2.3.1.1). Catalysed by amino-acid N-acetyltransferase: ABCW42_00620; glutamate N-acetyltransferase / amino-acid N-acetyltransferase: argJ (ABCW42_07510); N-acetylglutamate synthase: ABCW42_10340.
Step 2: N-Acetyl-L-glutamate => N-Acetyl-L-glutamate 5-phosphate. ATP + N-Acetyl-L-glutamate <=> ADP + N-Acetyl-L-glutamate 5-phosphate (R02649, EC 2.7.2.8). Catalysed by acetylglutamate kinase: argB (ABCW42_07515).
Step 3: N-Acetyl-L-glutamate 5-phosphate => N-Acetyl-L-glutamate 5-semialdehyde. N-Acetyl-L-glutamate 5-semialdehyde + Orthophosphate + NADP+ <=> N-Acetyl-L-glutamate 5-phosphate + NADPH + H+ (R03443, EC 1.2.1.38). Catalysed by N-acetyl-gamma-glutamyl-phosphate reductase: argC (ABCW42_07505).
Step 4: N-Acetyl-L-glutamate 5-semialdehyde => N-Acetylornithine. N-Acetylornithine + 2-Oxoglutarate <=> N-Acetyl-L-glutamate 5-semialdehyde + L-Glutamate (R02283, EC 2.6.1.11). Catalysed by acetylornithine/N-succinyldiaminopimelate aminotransferase: ABCW42_07520.
Step 5: N-Acetylornithine => L-Ornithine. N-Acetylornithine + L-Glutamate <=> L-Ornithine + N-Acetyl-L-glutamate (R02282, EC 2.3.1.35). Catalysed by glutamate N-acetyltransferase / amino-acid N-acetyltransferase: argJ.

[Leucine biosynthesis, 2-oxoisovalerate => 2-oxoisocaproate (module M00432, complete in this genome)]
Step 1: 3-Methyl-2-oxobutanoic acid + Acetyl-CoA => alpha-Isopropylmalate. alpha-Isopropylmalate + CoA <=> Acetyl-CoA + 3-Methyl-2-oxobutanoic acid + H2O (R01213, EC 2.3.3.13). Catalysed by 2-isopropylmalate synthase: leuA (ABCW42_11290).
Step 2: alpha-Isopropylmalate => (2R,3S)-3-Isopropylmalate. alpha-Isopropylmalate <=> 2-Isopropylmaleate + H2O (R03968, EC 4.2.1.33). Catalysed by 3-isopropylmalate/(R)-2-methylmalate dehydratase large subunit: leuC (ABCW42_13190); 3-isopropylmalate/(R)-2-methylmalate dehydratase small subunit: leuD (ABCW42_13185). Then: (2R,3S)-3-Isopropylmalate <=> 2-Isopropylmaleate + H2O (R04001, EC 4.2.1.33). Catalysed by 3-isopropylmalate/(R)-2-methylmalate dehydratase large subunit: leuC; 3-isopropylmalate/(R)-2-methylmalate dehydratase small subunit: leuD.
Step 3: (2R,3S)-3-Isopropylmalate => 4-Methyl-2-oxopentanoate. (2R,3S)-3-Isopropylmalate + NAD+ <=> (2S)-2-Isopropyl-3-oxosuccinate + NADH + H+ (R04426, EC 1.1.1.85). Catalysed by 3-isopropylmalate dehydrogenase: ABCW42_13245. Then: 4-Methyl-2-oxopentanoate + CO2 <=> (2S)-2-Isopropyl-3-oxosuccinate (R01652). Non-enzymatic.

[Ectoine biosynthesis, aspartate => ectoine (module M00033, partly present)]
Step 1: L-Aspartate => 4-Phospho-L-aspartate. ATP + L-Aspartate <=> ADP + 4-Phospho-L-aspartate (R00480, EC 2.7.2.4). Catalysed by aspartate kinase: ABCW42_01780, ABCW42_12090.
Step 2: 4-Phospho-L-aspartate => L-Aspartate 4-semialdehyde. L-Aspartate 4-semialdehyde + Orthophosphate + NADP+ <=> 4-Phospho-L-aspartate + NADPH + H+ (R02291, EC 1.2.1.11). Catalysed by aspartate-semialdehyde dehydrogenase: asd (ABCW42_15810).
Step 3: L-Aspartate 4-semialdehyde => L-2,4-Diaminobutanoate. L-Glutamate + L-Aspartate 4-semialdehyde <=> 2-Oxoglutarate + L-2,4-Diaminobutanoate (R06977, EC 2.6.1.76). Catalysed by diaminobutyrate-2-oxoglutarate transaminase: ABCW42_12085.
Step 4: L-2,4-Diaminobutanoate => N(gamma)-Acetyldiaminobutyrate. Reaction R06978. No gene is listed for this step.
Step 5: N(gamma)-Acetyldiaminobutyrate => Ectoine. Reaction R06979. No gene is listed for this step.

[Isoleucine biosynthesis, pyruvate => 2-oxobutanoate (module M00535, partly present)]
Step 1: Pyruvate => (R)-2-Methylmalate. Reaction R07399. No gene is listed for this step.
Step 2: (R)-2-Methylmalate => 2-Methylmaleate. (R)-2-Methylmalate <=> 2-Methylmaleate + H2O (R03896, EC 4.2.1.35). Catalysed by 3-isopropylmalate/(R)-2-methylmalate dehydratase large subunit: leuC; 3-isopropylmalate/(R)-2-methylmalate dehydratase small subunit: leuD.
Step 3: 2-Methylmaleate => D-erythro-3-Methylmalate. 2-Methylmaleate + H2O <=> D-erythro-3-Methylmalate (R03898, EC 4.2.1.35). Catalysed by 3-isopropylmalate/(R)-2-methylmalate dehydratase large subunit: leuC; 3-isopropylmalate/(R)-2-methylmalate dehydratase small subunit: leuD.
Step 4: D-erythro-3-Methylmalate => 2-Oxobutanoate. 2-Oxobutanoate + CO2 + NADH + H+ <=> D-erythro-3-Methylmalate + NAD+ (R00994, EC 1.1.1.85). Catalysed by 3-isopropylmalate dehydrogenase: ABCW42_13245.

[Further reactions]
2-Oxoglutarate <=> L-Glutamate. L-Alanine + 2-Oxoglutarate <=> Pyruvate + L-Glutamate (R00258, EC 2.6.1.2). Catalysed by alanine-synthesizing transaminase: ABCW42_14815, ABCW42_18330.
Links 2-Oxoglutarate + L-Phenylalanine and L-Glutamate + Phenylpyruvate. L-Phenylalanine + 2-Oxoglutarate <=> Phenylpyruvate + L-Glutamate (R00694, EC 2.6.1.1). Catalysed by aspartate aminotransferase: ABCW42_07180, ABCW42_15700, ABCW42_19595.
Links 2-Oxoglutarate + L-Tyrosine and L-Glutamate + 3-(4-Hydroxyphenyl)pyruvate. L-Tyrosine + 2-Oxoglutarate <=> 3-(4-Hydroxyphenyl)pyruvate + L-Glutamate (R00734, EC 2.6.1.1). Catalysed by aspartate aminotransferase: ABCW42_07180, ABCW42_15700, ABCW42_19595.
2-Oxoglutarate => Succinyl-CoA. 2-Oxoglutarate + CoA + NAD+ <=> Succinyl-CoA + CO2 + NADH + H+ (R08549, EC 1.2.1.105). Catalysed by dihydrolipoyl dehydrogenase: lpdA (ABCW42_08200); multifunctional 2-oxoglutarate metabolism enzyme: ABCW42_08770, ABCW42_13835.
2-Oxoadipate => Glutaryl-CoA. 2-Oxoadipate + CoA + NAD+ <=> Glutaryl-CoA + CO2 + NADH + H+ (R01933, EC 1.2.1.-). Catalysed by dihydrolipoyl dehydrogenase: lpdA.
2-Oxoadipate <=> L-2-Aminoadipate. L-2-Aminoadipate + 2-Oxoglutarate <=> 2-Oxoadipate + L-Glutamate (R01939, EC 2.6.1.39). Catalysed by 2-aminoadipate transaminase: ABCW42_19480.
Pyruvate => Acetyl-CoA. Pyruvate + CoA + NAD+ <=> Acetyl-CoA + CO2 + NADH + H+ (R00209, EC 1.2.1.104). Catalysed by pyruvate dehydrogenase E1 component: aceE (ABCW42_12940), aceE (ABCW42_17330); dihydrolipoyl dehydrogenase: lpdA; pyruvate dehydrogenase E2 component (dihydrolipoyllysine-residue acetyltransferase): sucB (ABCW42_08195).
3-Methyl-2-oxobutanoic acid => 2-Methylpropanoyl-CoA. 3-Methyl-2-oxobutanoic acid + CoA + NAD+ <=> 2-Methylpropanoyl-CoA + CO2 + NADH + H+ (R01210, EC 1.2.1.25). Catalysed by 2-oxoisovalerate dehydrogenase E1 component subunit alpha: pdhA (ABCW42_07020), ABCW42_13415, ABCW42_16555, pdhA (ABCW42_19510); 2-oxoisovalerate dehydrogenase E1 component subunit beta: ABCW42_07025, ABCW42_13420, ABCW42_16550, ABCW42_19505; dihydrolipoyl dehydrogenase: lpdA; 2-oxoisovalerate dehydrogenase E2 component (dihydrolipoyl transacylase): ABCW42_07030, ABCW42_16545, ABCW42_19500.
2-Oxobutanoate <=> (S)-2-Aminobutanoate. (S)-2-Aminobutanoate + 2-Oxoglutarate <=> 2-Oxobutanoate + L-Glutamate (R10991, EC 2.6.1.42). Catalysed by branched-chain amino acid aminotransferase: ABCW42_13240, ABCW42_20130.
(S)-3-Methyl-2-oxopentanoic acid => (S)-2-Methylbutanoyl-CoA. (S)-3-Methyl-2-oxopentanoic acid + CoA + NAD+ <=> (S)-2-Methylbutanoyl-CoA + CO2 + NADH + H+ (R03171, EC 1.2.1.25). Catalysed by 2-oxoisovalerate dehydrogenase E1 component subunit alpha: pdhA, ABCW42_13415, ABCW42_16555; 2-oxoisovalerate dehydrogenase E1 component subunit beta: ABCW42_07025, ABCW42_13420, ABCW42_16550, ABCW42_19505; dihydrolipoyl dehydrogenase: lpdA; 2-oxoisovalerate dehydrogenase E2 component (dihydrolipoyl transacylase): ABCW42_07030, ABCW42_16545, ABCW42_19500.
Oxaloacetate <=> L-Aspartate. L-Aspartate + 2-Oxoglutarate <=> Oxaloacetate + L-Glutamate (R00355, EC 2.6.1.1). Catalysed by aspartate aminotransferase: ABCW42_07180, ABCW42_15700, ABCW42_19595.
alpha-Isopropylmalate => (2R,3S)-3-Isopropylmalate. (2R,3S)-3-Isopropylmalate <=> alpha-Isopropylmalate (R10170, EC 4.2.1.33). Catalysed by 3-isopropylmalate/(R)-2-methylmalate dehydratase large subunit: leuC; 3-isopropylmalate/(R)-2-methylmalate dehydratase small subunit: leuD.
(2R,3S)-3-Isopropylmalate => 4-Methyl-2-oxopentanoate. (2R,3S)-3-Isopropylmalate + NAD+ <=> 4-Methyl-2-oxopentanoate + CO2 + NADH + H+ (R10052, EC 1.1.1.85). Catalysed by 3-isopropylmalate dehydrogenase: ABCW42_13245.
4-Methyl-2-oxopentanoate <=> L-Leucine. L-Leucine + 2-Oxoglutarate <=> 4-Methyl-2-oxopentanoate + L-Glutamate (R01090, EC 2.6.1.42). Catalysed by branched-chain amino acid aminotransferase: ABCW42_13240, ABCW42_20130.
4-Methyl-2-oxopentanoate => 3-Methylbutanoyl-CoA. 4-Methyl-2-oxopentanoate + CoA + NAD+ <=> 3-Methylbutanoyl-CoA + CO2 + NADH + H+ (R01651, EC 1.2.1.25). Catalysed by 2-oxoisovalerate dehydrogenase E1 component subunit alpha: pdhA, ABCW42_13415, ABCW42_16555; 2-oxoisovalerate dehydrogenase E1 component subunit beta: ABCW42_07025, ABCW42_13420, ABCW42_16550, ABCW42_19505; dihydrolipoyl dehydrogenase: lpdA; 2-oxoisovalerate dehydrogenase E2 component (dihydrolipoyl transacylase): ABCW42_07030, ABCW42_16545, ABCW42_19500.
L-Alanine <=> Pyruvate. L-Alanine + Glyoxylate <=> Pyruvate + Glycine (R00369, EC 2.6.1.44, 2.6.1.-). Catalysed by alanine-glyoxylate transaminase / serine-glyoxylate transaminase / serine-pyruvate transaminase: ABCW42_17875; 2-aminoadipate transaminase: ABCW42_19480.
2-(2'-Methylthio)ethylmalic acid <=> 3-(2'-Methylthio)ethylmalic acid (R08620, EC 4.2.1.170). Catalysed by 3-isopropylmalate/(R)-2-methylmalate dehydratase large subunit: leuC.
Links 2-Oxo-5-methylthiopentanoic acid and Homomethionine. 2-Oxo-5-methylthiopentanoic acid + L-Amino acid <=> Homomethionine + 2-Oxo acid (R08622, EC 2.6.1.-). Catalysed by branched-chain amino acid aminotransferase: ABCW42_13240, ABCW42_20130.
2-(3'-Methylthio)propylmalic acid <=> 3-(3'-Methylthio)propylmalic acid (R08624, EC 4.2.1.170). Catalysed by 3-isopropylmalate/(R)-2-methylmalate dehydratase large subunit: leuC.
Links 2-Oxo-6-methylthiohexanoic acid and Dihomomethionine. 2-Oxo-6-methylthiohexanoic acid + L-Amino acid <=> Dihomomethionine + 2-Oxo acid (R08626, EC 2.6.1.-). Catalysed by branched-chain amino acid aminotransferase: ABCW42_13240, ABCW42_20130.
2-(4'-Methylthio)butylmalic acid <=> 3-(4'-Methylthio)butylmalic acid (R08628, EC 4.2.1.170). Catalysed by 3-isopropylmalate/(R)-2-methylmalate dehydratase large subunit: leuC.
2-(5'-Methylthio)pentylmalic acid <=> 3-(5'-Methylthio)pentylmalic acid (R08634, EC 4.2.1.170). Catalysed by 3-isopropylmalate/(R)-2-methylmalate dehydratase large subunit: leuC.
2-(6'-Methylthio)hexylmalic acid <=> 3-(6'-Methylthio)hexylmalic acid (R08641, EC 4.2.1.170). Catalysed by 3-isopropylmalate/(R)-2-methylmalate dehydratase large subunit: leuC.
2-(7'-Methylthio)heptylmalic acid <=> 3-(7'-Methylthio)heptylmalic acid (R08645, EC 4.2.1.170). Catalysed by 3-isopropylmalate/(R)-2-methylmalate dehydratase large subunit: leuC.

[Modules complete in this genome]
Valine/isoleucine biosynthesis, pyruvate => valine / 2-oxobutanoate => isoleucine (M00019)
Ornithine biosynthesis, glutamate => ornithine (M00028)
Citrate cycle, first carbon oxidation, oxaloacetate => 2-oxoglutarate (M00010)
Citrate cycle, second carbon oxidation, 2-oxoglutarate => oxaloacetate (M00011)
Leucine biosynthesis, 2-oxoisovalerate => 2-oxoisocaproate (M00432)
Pyruvate oxidation, pyruvate => acetyl-CoA (M00307)
